Cardiolipin Biosynthesis CL(12:0/16:0/18:0/18:0) (PW007213)

Organism: Saccharomyces cerevisiae S288C
Source: YMDB

Proteins:
Probable 1-acyl-sn-glycerol-3-phosphate acyltransferase (SLC1, YDL052C, P33333); Glycerol-3-phosphate O-acyltransferase 1 (GPT1, YBL011W, P32784); Glycerol-3-phosphate O-acyltransferase 2 (GPT2, YKR067W, P36148); Lysophospholipid acyltransferase (ALE1, YOR175C, Q08548); CDP-diacylglycerol--glycerol-3-phosphate 3-phosphatidyltransferase (PGS1, YCL004W, P25578); Phosphatidate cytidylyltransferase (CDS1, YBR029C, P38221); Cardiolipin synthase (CRD1, YDL142C, Q07560); Lipase 5 (TGL5, YOR081C, Q12043); Lipase 4 (TGL4, YKR089C, P36165); Phosphatidylglycerophosphatase GEP4, mitochondrial (GEP4, YHR100C, P38812); Taz1p (N1NWI7); Cld1p (N1P9W4); Mitochondrial distribution and morphology protein 35 (MDM35, YKL053C-A, O60200); Mitochondrial distribution and morphology protein 10 (MDM10, YAL010C, P18409); Maintenance of mitochondrial morphology protein 1 (MMM1, YLL006W, P41800); Mitochondrial distribution and morphology protein 34 (MDM34, YGL219C, P53083); Phosphatidate cytidylyltransferase, mitochondrial (TAM41, YGR046W, P53230); Protein UPS1, mitochondrial (UPS1, YLR193C, Q05776); Lysophosphatidic acid:oleoyl-CoA acyltransferase 1 (LOA1, YPR139C, Q06508); Mitochondrial distribution and morphology protein 12 (MDM12, YOL009C, Q92328)

Metabolites:
Coenzyme A; Glycerol 3-phosphate; Pyrophosphate; LPA(16:0/0:0); Cytidine triphosphate; Palmityl-CoA; Dihydroxyacetone phosphate; Cytidine monophosphate; NADPH; NADP; hexadec-2-enoyl-CoA; palmitoyl-CoA; hydron; water; phosphate; PA(12:0/16:0); PA(16:0/16:1(9Z)); CL(12:0/16:0/18:0/18:0); 1-MLCL(0:0/16:0/18:0/18:0); 2-MLCL(16:0/18:0/18:0/0:0); CDP-DG(12:0/16:0); CDP-DG(18:0/18:0); PGP(16:0/16:0); PG(16:0/16:0); Glycerone phosphate

Reactions of these enzymes among the pathway's metabolites:
1. PA(12:0/16:0) + Hydrogen Ion + Cytidine triphosphate => Pyrophosphate + CDP-DG(12:0/16:0); enzyme: Phosphatidate cytidylyltransferase (CDS1), Phosphatidate cytidylyltransferase, mitochondrial (TAM41)
2. CDP-DG(12:0/16:0) + Glycerol 3-phosphate => PGP(16:0/16:0) + Hydrogen Ion + Cytidine monophosphate; enzyme: CDP-diacylglycerol--glycerol-3-phosphate 3-phosphatidyltransferase (PGS1)
3. PGP(16:0/16:0) + water => phosphate + PG(16:0/16:0); enzyme: Phosphatidylglycerophosphatase GEP4, mitochondrial (GEP4)
4. PG(16:0/16:0) + CDP-DG(18:0/18:0) => Cytidine monophosphate + Hydrogen Ion + CL(12:0/16:0/18:0/18:0); enzyme: Cardiolipin synthase (CRD1)
5. CL(12:0/16:0/18:0/18:0) => 1-MLCL(0:0/16:0/18:0/18:0); enzyme: Cld1p (N1P9W4)
6. 2-MLCL(16:0/18:0/18:0/0:0) => CL(12:0/16:0/18:0/18:0); enzyme: Taz1p (N1NWI7)